A KEGG organism pathway
Organism: Actinoplanes sp. N902-109 (Prokaryotes > Bacteria > Actinomycetota > Actinoplanes) (part 1 of 2)
The steps and any description are KEGG's general ones. This genome's genes are matched to them by orthology.

## Reaction sequence 1
1) L-Glutamyl-tRNA(Glu) => (S)-4-Amino-5-oxopentanoate. L-Glutamyl-tRNA(Glu) + NADPH + H+ <=> (S)-4-Amino-5-oxopentanoate + tRNA(Glu) + NADP+ (R04109, EC 1.2.1.70). Catalysed by glutamyl-tRNA reductase: hemA (L083_7647).
2) (S)-4-Amino-5-oxopentanoate => 5-Aminolevulinate. 5-Aminolevulinate <=> (S)-4-Amino-5-oxopentanoate (R02272, EC 5.4.3.8). Catalysed by glutamate-1-semialdehyde 2,1-aminomutase: hemL (L083_0309).
3) 5-Aminolevulinate => Porphobilinogen. 2 5-Aminolevulinate <=> Porphobilinogen + 2 H2O (R00036, EC 4.2.1.24). Catalysed by porphobilinogen synthase: hemB (L083_7644).
4) Porphobilinogen => Hydroxymethylbilane. 4 Porphobilinogen + H2O <=> Hydroxymethylbilane + 4 Ammonia (R00084, EC 2.5.1.61). Catalysed by hydroxymethylbilane synthase: hemC (L083_7646).
5) Hydroxymethylbilane => Uroporphyrinogen III. Hydroxymethylbilane <=> Uroporphyrinogen III + H2O (R03165, EC 4.2.1.75). Catalysed by uroporphyrinogen-III synthase: L083_0979, L083_4146; uroporphyrinogen III methyltransferase / synthase: hemD (L083_7645).
6) Uroporphyrinogen III => Coproporphyrinogen III. Uroporphyrinogen III <=> Coproporphyrinogen III + 4 CO2 (R03197, EC 4.1.1.37). Catalysed by uroporphyrinogen decarboxylase: hemE (L083_6670).
7) Coproporphyrinogen III => Coproporphyrin III. Coproporphyrinogen III + 3 Oxygen <=> Coproporphyrin III + 3 Hydrogen peroxide (R04178, EC 1.3.3.15). Catalysed by protoporphyrinogen/coproporphyrinogen III oxidase: hemG (L083_6660).
8) Coproporphyrin III => Fe-coproporphyrin III. Fe-coproporphyrin III + 2 H+ <=> Coproporphyrin III + Fe2+ (R11329, EC 4.99.1.9). Catalysed by protoporphyrin/coproporphyrin ferrochelatase: hemH (L083_2249).
9) Fe-coproporphyrin III => Heme. Fe-coproporphyrin III + 2 Hydrogen peroxide <=> Heme + 2 CO2 + 4 H2O (R11522, EC 1.3.98.5). Catalysed by hydrogen peroxide-dependent heme synthase: L083_6661.

## Reaction sequence 2
1) L-Glutamyl-tRNA(Glu) => (S)-4-Amino-5-oxopentanoate. Reaction R04109 (hemA), as in step 1 of reaction sequence 1.
2) (S)-4-Amino-5-oxopentanoate => 5-Aminolevulinate. Reaction R02272 (hemL), as in step 2 of reaction sequence 1.
3) 5-Aminolevulinate => Porphobilinogen. Reaction R00036 (hemB), as in step 3 of reaction sequence 1.
4) Porphobilinogen => Hydroxymethylbilane. Reaction R00084 (hemC), as in step 4 of reaction sequence 1.
5) Hydroxymethylbilane => Uroporphyrinogen III. Reaction R03165 (L083_0979, L083_4146, hemD), as in step 5 of reaction sequence 1.
6) Uroporphyrinogen III => Precorrin 2. 2 S-Adenosyl-L-methionine + Uroporphyrinogen III <=> 2 S-Adenosyl-L-homocysteine + Precorrin 2 (R03194, EC 2.1.1.107). Catalysed by uroporphyrin-III C-methyltransferase / precorrin-2 dehydrogenase / sirohydrochlorin ferrochelatase: cysG (L083_1438); uroporphyrinogen III methyltransferase / synthase: hemD.
7) Precorrin 2 => Sirohydrochlorin. Precorrin 2 + NAD+ <=> Sirohydrochlorin + NADH + H+ (R03947, EC 1.3.1.76). Catalysed by uroporphyrin-III C-methyltransferase / precorrin-2 dehydrogenase / sirohydrochlorin ferrochelatase: cysG.
8) Sirohydrochlorin => Siroheme. Siroheme + 2 H+ <=> Fe2+ + Sirohydrochlorin (R02864, EC 4.99.1.4). Catalysed by uroporphyrin-III C-methyltransferase / precorrin-2 dehydrogenase / sirohydrochlorin ferrochelatase: cysG.

## Reaction sequence 3
1) Chorismate => 3-[(1-Carboxyvinyl)oxy]benzoate. Chorismate <=> 3-[(1-Carboxyvinyl)oxy]benzoate + H2O (R10666, EC 4.2.1.151). Catalysed by chorismate dehydratase: L083_0405.
2) 3-[(1-Carboxyvinyl)oxy]benzoate => 6-Amino-6-deoxyfutalosine. S-Adenosyl-L-methionine + 3-[(1-Carboxyvinyl)oxy]benzoate + H2O <=> 6-Amino-6-deoxyfutalosine + L-Methionine + HCO3- (R10667, EC 2.5.1.120). Catalysed by aminodeoxyfutalosine synthase: L083_0397.
3) 6-Amino-6-deoxyfutalosine => Futalosine. 6-Amino-6-deoxyfutalosine + H2O <=> Futalosine + Ammonia (R10695, EC 3.5.4.40). Catalysed by aminodeoxyfutalosine deaminase: add2 (L083_6087).
4) Futalosine => Dehypoxanthine futalosine. Futalosine + H2O <=> Dehypoxanthine futalosine + Hypoxanthine (R08587, EC 3.2.2.26). Catalysed by futalosine hydrolase: L083_0510.
5) Dehypoxanthine futalosine => Cyclic dehypoxanthine futalosine. Dehypoxanthine futalosine + S-Adenosyl-L-methionine <=> Cyclic dehypoxanthine futalosine + 5'-Deoxyadenosine + L-Methionine (R08588, EC 1.21.98.1). Catalysed by cyclic dehypoxanthinyl futalosine synthase: L083_0413.
6) Cyclic dehypoxanthine futalosine => 1,4-Dihydroxy-6-naphthoate. Cyclic dehypoxanthine futalosine <=> 1,4-Dihydroxy-6-naphthoate + Glycerone (R08589, EC 4.1.99.29). Catalysed by 5,8-dihydroxy-2-naphthoate synthase: L083_0511.

## Reaction sequence 4
1) UMP <=> UDP. ATP + UMP <=> ADP + UDP (R00158, EC 2.7.4.22). Catalysed by uridylate kinase: pyrH (L083_6851).
2) UDP <=> UTP. ATP + UDP <=> ADP + UTP (R00156, EC 2.7.4.6). Catalysed by nucleoside-diphosphate kinase: ndk (L083_1510).
3) UTP => CTP. ATP + UTP + Ammonia <=> ADP + Orthophosphate + CTP (R00571, EC 6.3.4.2). Catalysed by CTP synthase: pyrG (L083_5808). Alternatively: ATP + UTP + L-Glutamine + H2O <=> ADP + Orthophosphate + CTP + L-Glutamate (R00573, EC 6.3.4.2). Catalysed by CTP synthase: pyrG.
4) CTP <=> CDP. ATP + CDP <=> ADP + CTP (R00570, EC 2.7.4.6). Catalysed by nucleoside-diphosphate kinase: ndk.

## Reaction sequence 5
1) L-Aspartate => Iminoaspartate. L-Aspartate + Oxygen <=> Iminoaspartate + Hydrogen peroxide (R00481, EC 1.4.3.16). Catalysed by L-aspartate oxidase: nadB (L083_7857).
2) Iminoaspartate => Quinolinate. Quinolinate + 2 H2O + Orthophosphate <=> Iminoaspartate + Glycerone phosphate (R04292, EC 2.5.1.72). Catalysed by quinolinate synthase: nadA (L083_1883).
3) Quinolinate => Nicotinate D-ribonucleotide. Nicotinate D-ribonucleotide + Diphosphate + CO2 <=> Quinolinate + 5-Phospho-alpha-D-ribose 1-diphosphate (R03348, EC 2.4.2.19). Catalysed by nicotinate-nucleotide pyrophosphorylase (carboxylating): nadC (L083_7856).
4) Nicotinate D-ribonucleotide => Deamino-NAD+. ATP + Nicotinate D-ribonucleotide <=> Diphosphate + Deamino-NAD+ (R03005, EC 2.7.7.18). Catalysed by nicotinate-nucleotide adenylyltransferase: nadD (L083_1530).
5) Deamino-NAD+ => NAD+. ATP + Deamino-NAD+ + L-Glutamine + H2O <=> AMP + Diphosphate + NAD+ + L-Glutamate (R00257, EC 6.3.5.1). Catalysed by NAD+ synthase (glutamine-hydrolysing): nadE (L083_1839).

## Reaction sequence 6
1) L-Valine <=> 3-Methyl-2-oxobutanoic acid. L-Valine + 2-Oxoglutarate <=> 3-Methyl-2-oxobutanoic acid + L-Glutamate (R01214, EC 2.6.1.42). Catalysed by branched-chain amino acid aminotransferase: L083_1498, ilvE (L083_6961).
2) 3-Methyl-2-oxobutanoic acid => 2-Dehydropantoate. 5,10-Methylenetetrahydrofolate + 3-Methyl-2-oxobutanoic acid + H2O <=> Tetrahydrofolate + 2-Dehydropantoate (R01226, EC 2.1.2.11). Catalysed by 3-methyl-2-oxobutanoate hydroxymethyltransferase: panB (L083_1838).
3) 2-Dehydropantoate => (R)-Pantoate. (R)-Pantoate + NADP+ <=> 2-Dehydropantoate + NADPH + H+ (R02472, EC 1.1.1.169). Catalysed by 2-dehydropantoate 2-reductase: L083_1756, apbA (L083_6172).
4) New starting compound: L-Aspartate => beta-Alanine. L-Aspartate <=> beta-Alanine + CO2 (R00489, EC 4.1.1.11). Catalysed by aspartate 1-decarboxylase: L083_1575, panD (L083_7859).
5) (R)-Pantoate + beta-Alanine => Pantothenate. ATP + (R)-Pantoate + beta-Alanine <=> AMP + Diphosphate + Pantothenate (R02473, EC 6.3.2.1). Catalysed by pantoate--beta-alanine ligase: panC (L083_7861).

## Reaction sequence 7
1) Pantothenate => D-4'-Phosphopantothenate. ATP + Pantothenate <=> ADP + D-4'-Phosphopantothenate (R03018, EC 2.7.1.33). Catalysed by type III pantothenate kinase: L083_7855.
2) D-4'-Phosphopantothenate => (R)-4'-Phosphopantothenoyl-L-cysteine. CTP + D-4'-Phosphopantothenate + L-Cysteine <=> CMP + Diphosphate + (R)-4'-Phosphopantothenoyl-L-cysteine (R04231, EC 6.3.2.5). Catalysed by phosphopantothenoylcysteine decarboxylase / phosphopantothenate---cysteine ligase: dfp (L083_5921).
3) (R)-4'-Phosphopantothenoyl-L-cysteine => Pantetheine 4'-phosphate. (R)-4'-Phosphopantothenoyl-L-cysteine <=> Pantetheine 4'-phosphate + CO2 (R03269, EC 4.1.1.36). Catalysed by phosphopantothenoylcysteine decarboxylase / phosphopantothenate---cysteine ligase: dfp.
4) Pantetheine 4'-phosphate => Dephospho-CoA. ATP + Pantetheine 4'-phosphate <=> Diphosphate + Dephospho-CoA (R03035, EC 2.7.7.3). Catalysed by pantetheine-phosphate adenylyltransferase: L083_3852, coaD (L083_6910).
5) Dephospho-CoA => CoA. ATP + Dephospho-CoA <=> ADP + CoA (R00130, EC 2.7.1.24). Catalysed by dephospho-CoA kinase: coaE (L083_2125).

## Reaction sequence 8
1) IMP => N6-(1,2-Dicarboxyethyl)-AMP. GTP + IMP + L-Aspartate <=> GDP + Orthophosphate + N6-(1,2-Dicarboxyethyl)-AMP (R01135, EC 6.3.4.4). Catalysed by adenylosuccinate synthase: purA (L083_0124), L083_6284.
2) N6-(1,2-Dicarboxyethyl)-AMP => AMP. N6-(1,2-Dicarboxyethyl)-AMP <=> Fumarate + AMP (R01083, EC 4.3.2.2). Catalysed by adenylosuccinate lyase: purB (L083_0129).
3) AMP => ADP. ATP + AMP <=> 2 ADP (R00127, EC 2.7.4.3). Catalysed by adenylate kinase: adk (L083_0945), L083_5830.
4) ADP => ATP. ATP + NDP <=> ADP + Nucleoside triphosphate (R00331, EC 2.7.4.6). Catalysed by nucleoside-diphosphate kinase: ndk.

## Reaction sequence 9
1) Octanoyl-[acp] => [Lipoyl-carrier protein E2]-N6-octanoyl-L-lysine. Octanoyl-[acp] + Lipoyl-carrier protein E2 <=> [Lipoyl-carrier protein E2]-N6-octanoyl-L-lysine + Acyl-carrier protein (R12427, EC 2.3.1.181). Catalysed by lipoyl(octanoyl) transferase: lipB (L083_1858), L083_8078.
2) [Lipoyl-carrier protein E2]-N6-octanoyl-L-lysine => Enzyme N6-(dihydrolipoyl)lysine. [Lipoyl-carrier protein E2]-N6-octanoyl-L-lysine + [Fe-S] cluster scaffold protein carrying a [4Fe-4S]2+ cluster + 2 S-Adenosyl-L-methionine + 2 Reduced [2Fe-2S] ferredoxin + 8 H+ <=> Enzyme N6-(dihydrolipoyl)lysine + [Fe-S] cluster scaffold protein + 2 Hydrogen sulfide + 4 Fe2+ + 2 L-Methionine + 2 5'-Deoxyadenosine + 2 Oxidized [2Fe-2S] ferredoxin (R12423, EC 2.8.1.8). Catalysed by lipoyl synthase: L083_1856.
3) From the substrate of step 1: Octanoyl-[acp] => [Glycine cleavage system H]-N6-octanoyl-L-lysine. Octanoyl-[acp] + Glycine cleavage system H <=> [Glycine cleavage system H]-N6-octanoyl-L-lysine + Acyl-carrier protein (R12428, EC 2.3.1.181). Catalysed by lipoyl(octanoyl) transferase: lipB, L083_8078.
4) [Glycine cleavage system H]-N6-octanoyl-L-lysine => Dihydrolipoylprotein. [Glycine cleavage system H]-N6-octanoyl-L-lysine + [Fe-S] cluster scaffold protein carrying a [4Fe-4S]2+ cluster + 2 S-Adenosyl-L-methionine + 2 Reduced [2Fe-2S] ferredoxin + 8 H+ <=> Dihydrolipoylprotein + [Fe-S] cluster scaffold protein + 2 Hydrogen sulfide + 4 Fe2+ + 2 L-Methionine + 2 5'-Deoxyadenosine + 2 Oxidized [2Fe-2S] ferredoxin (R12424, EC 2.8.1.8). Catalysed by lipoyl synthase: L083_1856.

## Reaction sequence 10
1) Uroporphyrinogen III => Precorrin 2. Reaction R03194 (cysG, hemD), as in step 6 of reaction sequence 2.
2) Precorrin 2 => Precorrin 3A. S-Adenosyl-L-methionine + Precorrin 2 <=> S-Adenosyl-L-homocysteine + Precorrin 3A + H+ (R03948, EC 2.1.1.130). Catalysed by precorrin-2 C20-methyltransferase / precorrin-3B C17-methyltransferase: cobI (L083_6536).
3) Precorrin 3A => Precorrin 3B. Precorrin 3A + Oxygen + NADH + H+ <=> Precorrin 3B + NAD+ + H2O (R05217, EC 1.14.13.83). Catalysed by precorrin-3B synthase: L083_6534.
4) Precorrin 3B => Precorrin 4. S-Adenosyl-L-methionine + Precorrin 3B <=> S-Adenosyl-L-homocysteine + Precorrin 4 (R05180, EC 2.1.1.131). Catalysed by precorrin-2 C20-methyltransferase / precorrin-3B C17-methyltransferase: cobI.
5) Precorrin 4 => Precorrin 5. S-Adenosyl-L-methionine + Precorrin 4 <=> S-Adenosyl-L-homocysteine + Precorrin 5 (R05181, EC 2.1.1.133). Catalysed by precorrin-4/cobalt-precorrin-4 C11-methyltransferase: cobM (L083_6539).
6) Precorrin 5 => Precorrin 6X. Precorrin 6X + Acetate + S-Adenosyl-L-homocysteine <=> Precorrin 5 + S-Adenosyl-L-methionine + H2O (R05219, EC 2.1.1.152). Catalysed by precorrin-6A synthase: cobF (L083_6529).
7) Precorrin 6X => Precorrin 6Y. Precorrin 6Y + NADP+ <=> Precorrin 6X + NADPH + H+ (R05150, EC 1.3.1.54). Catalysed by precorrin-6A/cobalt-precorrin-6A reductase: cobK (L083_6538).
8) Precorrin 6Y => Precorrin 8X. 2 S-Adenosyl-L-methionine + Precorrin 6Y <=> 2 S-Adenosyl-L-homocysteine + Precorrin 8X + CO2 (R05149, EC 2.1.1.132). Catalysed by precorrin-6B C5,15-methyltransferase / cobalt-precorrin-6B C5,C15-methyltransferase: cobL (L083_6540).
9) Precorrin 8X <=> Hydrogenobyrinate (R05177, EC 5.4.99.61). Catalysed by precorrin-8X/cobalt-precorrin-8 methylmutase: cobH (L083_6535).
10) Hydrogenobyrinate => Hydrogenobyrinate a,c diamide. Hydrogenobyrinate + 2 L-Glutamine + 2 ATP + 2 H2O <=> Hydrogenobyrinate a,c diamide + 2 Orthophosphate + 2 L-Glutamate + 2 ADP (R05224, EC 6.3.5.9). Catalysed by cobyrinic acid a,c-diamide synthase: cobB (L083_1433), L083_5177.
11) Hydrogenobyrinate a,c diamide => Cob(II)yrinate a,c diamide. Hydrogenobyrinate a,c diamide + Cobalt ion + ATP + H2O <=> Cob(II)yrinate a,c diamide + Orthophosphate + ADP + H+ (R05227, EC 6.6.1.2). Catalysed by cobaltochelatase CobN: cobN (L083_6533).

## Reaction sequence 11 (genes listed for only part of it)
1) L-Glutamate => L-Glutamyl-tRNA(Glu). tRNA(Glu) + L-Glutamate + ATP <=> L-Glutamyl-tRNA(Glu) + Diphosphate + AMP (R05578, EC 6.1.1.17). Catalysed by glutamyl-tRNA synthetase: gltX (L083_1768).
2) L-Glutamyl-tRNA(Glu) => (S)-4-Amino-5-oxopentanoate. Reaction R04109 (hemA), as in step 1 of reaction sequence 1.
3) (S)-4-Amino-5-oxopentanoate => 5-Aminolevulinate. Reaction R02272 (hemL), as in step 2 of reaction sequence 1.
4) 5-Aminolevulinate => Porphobilinogen. Reaction R00036 (hemB), as in step 3 of reaction sequence 1.
5) Porphobilinogen => Hydroxymethylbilane. Reaction R00084 (hemC), as in step 4 of reaction sequence 1.
6) Hydroxymethylbilane => Uroporphyrinogen III. Reaction R03165 (L083_0979, L083_4146, hemD), as in step 5 of reaction sequence 1.
7) Uroporphyrinogen III => Coproporphyrinogen III. Reaction R03197 (hemE), as in step 6 of reaction sequence 1.
8) Coproporphyrinogen III => Protoporphyrinogen IX. Reaction R03220 or R06895. No gene is listed for this step.
9) Protoporphyrinogen IX => Protoporphyrin. Protoporphyrinogen IX + 3 Oxygen <=> Protoporphyrin + 3 Hydrogen peroxide (R03222, EC 1.3.3.4). Catalysed by protoporphyrinogen/coproporphyrinogen III oxidase: hemG.
10) Protoporphyrin => Heme. Protoporphyrin + Fe2+ <=> Heme + 2 H+ (R00310, EC 4.98.1.1). Catalysed by protoporphyrin/coproporphyrin ferrochelatase: hemH.

## Reaction sequence 12 (genes listed for only part of it)
1) GTP => 2,5-Diamino-6-(5-phospho-D-ribosylamino)pyrimidin-4(3H)-one. GTP + 4 H2O <=> Formate + 2,5-Diamino-6-(5-phospho-D-ribosylamino)pyrimidin-4(3H)-one + 2 Orthophosphate (R00425, EC 3.5.4.25). Catalysed by GTP cyclohydrolase II: ribA (L083_1829), L083_4404; 3,4-dihydroxy 2-butanone 4-phosphate synthase / GTP cyclohydrolase II: L083_5908.
2) 2,5-Diamino-6-(5-phospho-D-ribosylamino)pyrimidin-4(3H)-one => 5-Amino-6-(5'-phosphoribosylamino)uracil. 2,5-Diamino-6-(5-phospho-D-ribosylamino)pyrimidin-4(3H)-one + H2O <=> 5-Amino-6-(5'-phosphoribosylamino)uracil + Ammonia (R03459, EC 3.5.4.26). Catalysed by diaminohydroxyphosphoribosylaminopyrimidine deaminase / 5-amino-6-(5-phosphoribosylamino)uracil reductase: L083_5910.
3) 5-Amino-6-(5'-phosphoribosylamino)uracil => 5-Amino-6-(5'-phospho-D-ribitylamino)uracil. 5-Amino-6-(5'-phospho-D-ribitylamino)uracil + NADP+ <=> 5-Amino-6-(5'-phosphoribosylamino)uracil + NADPH + H+ (R03458, EC 1.1.1.193). Catalysed by diaminohydroxyphosphoribosylaminopyrimidine deaminase / 5-amino-6-(5-phosphoribosylamino)uracil reductase: L083_5910.
4) 5-Amino-6-(5'-phospho-D-ribitylamino)uracil => 5-Amino-6-(1-D-ribitylamino)uracil. Reaction R07280. No gene is listed for this step.
5) New starting compound: D-Ribulose 5-phosphate => L-3,4-Dihydroxybutan-2-one 4-phosphate. D-Ribulose 5-phosphate <=> L-3,4-Dihydroxybutan-2-one 4-phosphate + Formate (R07281, EC 4.1.99.12). Catalysed by 3,4-dihydroxy 2-butanone 4-phosphate synthase / GTP cyclohydrolase II: L083_5908.
6) 5-Amino-6-(1-D-ribitylamino)uracil + L-3,4-Dihydroxybutan-2-one 4-phosphate => 6,7-Dimethyl-8-(D-ribityl)lumazine. 5-Amino-6-(1-D-ribitylamino)uracil + L-3,4-Dihydroxybutan-2-one 4-phosphate <=> 6,7-Dimethyl-8-(D-ribityl)lumazine + 2 H2O + Orthophosphate (R04457, EC 2.5.1.78). Catalysed by 6,7-dimethyl-8-ribityllumazine synthase: ribH (L083_5907).
7) 6,7-Dimethyl-8-(D-ribityl)lumazine => Riboflavin. 2 6,7-Dimethyl-8-(D-ribityl)lumazine <=> Riboflavin + 5-Amino-6-(1-D-ribitylamino)uracil (R00066, EC 2.5.1.9). Catalysed by riboflavin synthase: ribC (L083_5909).
8) Riboflavin => FMN. ATP + Riboflavin <=> ADP + FMN (R00549, EC 2.7.1.26). Catalysed by riboflavin kinase / FMN adenylyltransferase: ribF (L083_6798).
9) FMN => FAD. ATP + FMN <=> Diphosphate + FAD (R00161, EC 2.7.7.2). Catalysed by riboflavin kinase / FMN adenylyltransferase: ribF.

## Reaction sequence 13 (genes listed for only part of it)
1) Cob(II)yrinate a,c diamide => Adenosyl cobyrinate a,c diamide. 2 ATP + 2 Cob(II)yrinate a,c diamide + [Reduced NADPH---hemoprotein reductase] <=> 2 Triphosphate + 2 Adenosyl cobyrinate a,c diamide + [Oxidized NADPH---hemoprotein reductase] (R12184, EC 2.5.1.17). Catalysed by cob(I)alamin adenosyltransferase: L083_7055; cob(I)alamin adenosyltransferase: btuR (L083_5176).
2) Adenosyl cobyrinate a,c diamide => Adenosyl cobyrinate hexaamide. Adenosyl cobyrinate a,c diamide + 4 L-Glutamine + 4 ATP + 4 H2O <=> Adenosyl cobyrinate hexaamide + 4 L-Glutamate + 4 Orthophosphate + 4 ADP (R05225, EC 6.3.5.10). Catalysed by adenosylcobyric acid synthase: cobQ (L083_1423).
3) Adenosyl cobyrinate hexaamide => Adenosyl cobinamide. ATP + Adenosyl cobyrinate hexaamide + (R)-1-Aminopropan-2-ol <=> ADP + Orthophosphate + Adenosyl cobinamide (R07302, EC 6.3.1.10). Catalysed by adenosylcobinamide-phosphate synthase: cobD (L083_1422).
4) Adenosyl cobinamide => Adenosyl cobinamide phosphate. Reaction R05221 or R06558. No gene is listed for this step.
* Alternative to steps 3-4: Adenosyl cobyrinate hexaamide => Adenosyl cobinamide phosphate. Adenosyl cobyrinate hexaamide + D-1-Aminopropan-2-ol O-phosphate + ATP <=> Adenosyl cobinamide phosphate + ADP + Orthophosphate (R06529, EC 6.3.1.10). Catalysed by adenosylcobinamide-phosphate synthase: cobD.
5) Adenosyl cobinamide phosphate => Adenosine-GDP-cobinamide. Reaction R05222. No gene is listed for this step.
6) New starting compound: Dimethylbenzimidazole => N1-(5-Phospho-alpha-D-ribosyl)-5,6-dimethylbenzimidazole. Nicotinate D-ribonucleotide + Dimethylbenzimidazole <=> Nicotinate + N1-(5-Phospho-alpha-D-ribosyl)-5,6-dimethylbenzimidazole + H+ (R04148, EC 2.4.2.21). Catalysed by nicotinate-nucleotide--dimethylbenzimidazole phosphoribosyltransferase: L083_1437, cobU (L083_1869).
7) N1-(5-Phospho-alpha-D-ribosyl)-5,6-dimethylbenzimidazole => alpha-Ribazole. N1-(5-Phospho-alpha-D-ribosyl)-5,6-dimethylbenzimidazole + H2O <=> alpha-Ribazole + Orthophosphate (R04594, EC 3.1.3.73). Catalysed by ribonuclease H / adenosylcobalamin/alpha-ribazole phosphatase: L083_1800.
8) Adenosine-GDP-cobinamide + alpha-Ribazole => Cobamide coenzyme. Cobamide coenzyme + GMP <=> Adenosine-GDP-cobinamide + alpha-Ribazole (R05223, EC 2.7.8.26). Catalysed by adenosylcobinamide-GDP ribazoletransferase: cobS (L083_1868).

## Reaction sequence 14
1) L-Glutamine => Carbamoyl phosphate. 2 ATP + L-Glutamine + HCO3- + H2O <=> 2 ADP + Orthophosphate + L-Glutamate + Carbamoyl phosphate (R00575, EC 6.3.5.5). Catalysed by carbamoyl-phosphate synthase large subunit: carB (L083_5928); carbamoyl-phosphate synthase small subunit: carA (L083_5929).
2) Carbamoyl phosphate => N-Carbamoyl-L-aspartate. Carbamoyl phosphate + L-Aspartate <=> Orthophosphate + N-Carbamoyl-L-aspartate (R01397, EC 2.1.3.2). Catalysed by aspartate carbamoyltransferase catalytic subunit: pyrB (L083_5931).
3) N-Carbamoyl-L-aspartate => (S)-Dihydroorotate. (S)-Dihydroorotate + H2O <=> N-Carbamoyl-L-aspartate (R01993, EC 3.5.2.3). Catalysed by dihydroorotase: pyrC (L083_5930), dho (L083_6035).
4) (S)-Dihydroorotate => Orotate. (S)-Dihydroorotate + Quinone <=> Orotate + Hydroquinone (R01868, EC 1.3.5.2). Catalysed by dihydroorotate dehydrogenase: L083_5927.
5) Orotate + 5-Phospho-alpha-D-ribose 1-diphosphate => Orotidine 5'-phosphate. Orotidine 5'-phosphate + Diphosphate <=> Orotate + 5-Phospho-alpha-D-ribose 1-diphosphate (R01870, EC 2.4.2.10). Catalysed by orotate phosphoribosyltransferase: pyrE (L083_7930).
6) Orotidine 5'-phosphate => UMP. Orotidine 5'-phosphate <=> UMP + CO2 (R00965, EC 4.1.1.23). Catalysed by orotidine-5'-phosphate decarboxylase: pyrF (L083_5925).

## Reaction sequence 15 (genes listed for only part of it)
1) Sulfur-carrier protein => Adenylyl-[sulfur-carrier protein]. Reaction R07459. No gene is listed for this step.
2) Adenylyl-[sulfur-carrier protein] => Thiocarboxy-[sulfur-carrier protein]. Reaction R07461. No gene is listed for this step.
3) New starting compound: Glycine => Iminoglycine. Glycine + Oxygen <=> Iminoglycine + Hydrogen peroxide (R07463, EC 1.4.3.19). Catalysed by glycine oxidase: thiO (L083_0963), L083_2866.
4) 1-Deoxy-D-xylulose 5-phosphate + Iminoglycine + Thiocarboxy-[sulfur-carrier protein] => 2-[(2R,5Z)-2-Carboxy-4-methylthiazol-5(2H)-ylidene]ethyl phosphate. 1-Deoxy-D-xylulose 5-phosphate + Iminoglycine + Thiocarboxy-[sulfur-carrier protein] <=> 2-[(2R,5Z)-2-Carboxy-4-methylthiazol-5(2H)-ylidene]ethyl phosphate + Sulfur-carrier protein + 2 H2O (R10247, EC 2.8.1.10). Catalysed by thiazole synthase: thiG (L083_0965), L083_5212.
5) 2-[(2R,5Z)-2-Carboxy-4-methylthiazol-5(2H)-ylidene]ethyl phosphate => 2-(2-Carboxy-4-methylthiazol-5-yl)ethyl phosphate. Reaction R09977. No gene is listed for this step.

Name of this pathway: Biosynthesis of cofactors - Actinoplanes sp. N902-109
KEGG pathway actn01240
Class: Pathway map
